Oxidative Phosphorylation in an organism or community that the file does not name
Subsystem of Slophii42_110 (maureencarey/paradigm), a genome-scale metabolic model of an organism or community that the file does not name. It holds 9 reactions and 9 genes.
The model file names no subsystems; reactions are grouped by the subsystem or pathway that their identifiers have in BiGG, VMH, KEGG or MetaCyc, so a group may be only a fragment of its pathway.

1. D-Carnitine-CoA Ligase (CRNDCAL2)
   ATP + CoA + D-Carnitine => ADP + D-carnitinyl-CoA + Phosphate  (cytosol)
   Genes: SLOPH_1330-t26_1-p1

2. Thioredoxin reductase (NADPH) (TRDR), EC 1.6.4.5, 1.8.1.9
   H+ + NADPH + Oxidized thioredoxin => NADP+ + Reduced thioredoxin  (cytosol)
   Genes: SLOPH_2434-t26_1-p1

3. Glycerol-3-phosphate dehydrogenase (menaquinone-8) (G3PD6)
   Glycerol 3-phosphate + Menaquinone 8 => Dihydroxyacetone phosphate + Menaquinol 8  (cytosol)
   Genes: SLOPH_1357-t26_1-p1

4. Glycerol-3-phosphate dehydrogenase (ubiquinone-8) (G3PD5)
   Glycerol 3-phosphate + Ubiquinone-8 => Dihydroxyacetone phosphate + Ubiquinol-8  (cytosol)
   Genes: SLOPH_1357-t26_1-p1

5. Calcium transport via ABC system (CA2abc), EC 3.6.3.8
   ATP [cytosol] + Calcium [extracellular space] + H2O [cytosol] => ADP [cytosol] + Calcium [cytosol] + H+ [cytosol] + Phosphate [cytosol]
   Genes: SLOPH_1446-t26_1-p1 or SLOPH_2602-t26_1-p1

6. Carnitine-CoA Ligase (CRNCAL2)
   ATP + CoA + L-Carnitine => ADP + L-Carnitinyl-CoA + Phosphate  (cytosol)
   Genes: SLOPH_1330-t26_1-p1

7. Crotonobetaine-CoA Ligase (CTBTCAL2)
   ATP + CoA + Crotonobetaine => ADP + Crotonobetainyl-CoA + Phosphate  (cytosol)
   Genes: SLOPH_1330-t26_1-p1

8. Glycerol-3-phosphate dehydrogenase (demethylmenaquinone-8) (G3PD7), EC 1.1.99.5
   2-Demethylmenaquinone 8 + Glycerol 3-phosphate => 2-Demethylmenaquinol 8 + Dihydroxyacetone phosphate  (cytosol)
   Genes: SLOPH_1357-t26_1-p1

9. ATP synthase (four protons for one ATP) (ATPS4r), EC 3.6.3.14
   ADP [cytosol] + 4 H+ [extracellular space] + Phosphate [cytosol] => ATP [cytosol] + H2O [cytosol] + 3 H+ [cytosol]
   Genes: (SLOPH_2046-t26_1-p1 and SLOPH_2050-t26_1-p1 and SLOPH_2055-t26_1-p1 and SLOPH_2160-t26_1-p1) or (SLOPH_2046-t26_1-p1 and SLOPH_2050-t26_1-p1 and SLOPH_2055-t26_1-p1) or (SLOPH_2050-t26_1-p1 and SLOPH_2055-t26_1-p1 and SLOPH_2160-t26_1-p1) or (SLOPH_2050-t26_1-p1 and SLOPH_2055-t26_1-p1) or SLOPH_2046-t26_1-p1 or SLOPH_2050-t26_1-p1

Genes: SLOPH_1330-t26_1-p1, SLOPH_2434-t26_1-p1, SLOPH_1357-t26_1-p1, SLOPH_1446-t26_1-p1, SLOPH_2602-t26_1-p1, SLOPH_2046-t26_1-p1, SLOPH_2050-t26_1-p1, SLOPH_2055-t26_1-p1, SLOPH_2160-t26_1-p1